One subsystem of Path2Models BMID000000140594, a genome-scale metabolic model of Mycobacterium sp. (strain JDM601): 2 reactions and 4 genes.
The model assigns no subsystems; reactions are grouped by the KEGG pathway of their KEGG reaction, so a group may be only a fragment of its pathway. Arrows are two-way because the pipeline did not curate directions.

reaction | equation | compartment | EC | gene rule | PMID
L-Phenylalanine:2-oxoglutarate aminotransferase | 2-oxoglutarate + L-phenylalanine ⇌ keto-phenylpyruvate + L-glutamate | intracellular | 2.6.1.1, 2.6.1.24, 2.6.1.42, 2.6.1.5, 2.6.1.57, 2.6.1.58, 2.6.1.60, 2.6.1.7, 2.6.1.9 | JDM601_2146 or JDM601_4050 or MetaCyc_GHLX_334_MONOMER or MetaCyc_GHLX_3768_MONOMER | -
L-phenylalanine:pyruvate aminotransferase | pyruvate + L-phenylalanine ⇌ keto-phenylpyruvate + L-alanine zwitterion | intracellular | 2.6.1.58 | JDM601_2146 or JDM601_4050 | -

Subsystem: Tropane, piperidine and pyridine alkaloid biosynthesis